One subsystem of blankName (saracardoso/Metabolic_Models), a genome-scale metabolic model of Homo sapiens: 6 reactions and 7 genes.

- PC-LD pool + retinol => 2-lysolecithin pool + retinyl-ester in the cytosol. Lecithin Retinol Acyltransferase, encoded by LRAT. PMID 14596594, 1503811, 15474300. MetaNetX MNXR101235. Closed in the default model.
- 11-cis-retinol + PC-LD pool => 2-lysolecithin pool + retinyl-ester in the cytosol. Lecithin Retinol Acyltransferase (11-Cis) (EC 1.14.14.1), no gene assigned. PMID 1503811. MetaNetX MNXR101236.
- 9-cis-retinol + PC-LD pool => 2-lysolecithin pool + Fatty Acid 9-Cis-Retinol in the cytosol. Lecithin Retinol Acyltransferase (9-Cis) (EC 5.4.99.7), no gene assigned. PMID 1503811. MetaNetX MNXR101238. Closed in the default model.
- 9-cis-retinol + NADP+ => 9-cis-retinal + H+ + NADPH in the cytosol. Retinol Dehydrogenase (9-Cis, NADPH) (EC 1.1.1.105), encoded by RDH11 or RDH8 or RDH12 or RDH13 or SDR16C5 or RDH14. PMID 12226107, 12372410, 12435598, 1503811, 15258582, 15322982. Rhea 54917, 54916; MetaNetX MNXR103442. Closed in the default model.
- 9-cis-retinal + H+ + NADPH + O2 => 4-OH-retinal + H2O + NADP+ in the cytosol. RE1906C (EC 2.5.1.18), no gene assigned. PMID 9647871. MetaNetX MNXR103569. Closed in the default model.
- 11-cis-retinal + H+ + NADPH + O2 => 4-OH-9-cis-retinal + H2O + NADP+ in the cytosol. RE1905C (EC 2.5.1.18), no gene assigned. PMID 9647871. MetaNetX MNXR103567. Closed in the default model.

Subsystem: Vitamin A metabolism